1208_or_mb1_mdr_rdr_dp_mb2_lib_bz_fix (JorgeAEP/JorgeEspejel_MasterThesis): Channel-type facilitator
Organism: an organism or community that the file does not name
3 reactions and 8 genes.
The model file names no subsystems; reactions are grouped by the subsystem or pathway that their identifiers have in BiGG, VMH, KEGG or MetaCyc, so a group may be only a fragment of its pathway.

- H+ [extracellular space] + Potassium [cytosol] → H+ [cytosol] + Potassium [extracellular space]. Potassium transport out via proton antiport, encoded by GJPKOK_00391 or GJPKOK_00392 or GJPKOK_00393 or GJPKOK_00397. Rhea 29467, 29468; MetaNetX MNXR100939.
- Nitrite [cytosol] ⇌ Nitrite [extracellular space]. Nitrite transport, extracellular, encoded by GJPKOK_00388 or GJPKOK_02793 or GJPKOK_03056. Rhea 28983, 28984; MetaNetX MNXR101912.
- Zinc [extracellular space] → Zinc [cytosol]. Cation Diffusion Facilitator (Cdf) Tcdb:2.A.4.2.3, encoded by GJPKOK_00723.

Genes: GJPKOK_00391, GJPKOK_00392, GJPKOK_00393, GJPKOK_00397, GJPKOK_00388, GJPKOK_02793, GJPKOK_03056, GJPKOK_00723